Pyrimidine metabolism in Campylobacter jejuni
Subsystem of 2572075.3 (emmamglass/Bacterial_Pathogens_GENRE_Database), a genome-scale metabolic model of Campylobacter jejuni. It holds 39 reactions and 47 genes.
The model file names no subsystems; reactions are grouped by the subsystem or pathway that their identifiers have in BiGG, VMH, KEGG or MetaCyc, so a group may be only a fragment of its pathway.
The model names genes by KEGG entries, such as cjj:CJJ81176_0258. These are probably homologs, not this organism's own genes.

- PPi + H+ + Orotidylic acid ⇌ PRPP + Orotate in the cytosol. OPRT (EC 2.4.2.10), encoded by cjj:CJJ81176_0258.
- Uracil + PRPP → PPi + H+ + UMP in the cytosol. UMP diphosphorylase (EC 2.4.2.9), encoded by cjp:A911_06245.
- H2O + UMP → Uridine + Phosphate in the cytosol. Rxnqt-4150 (EC 3.1.3.5), encoded by cje:Cj0293.
- ATP + H+ + UMP ⇌ ADP + UDP in the cytosol. Ump Kinase (EC 2.7.4.14, 2.7.4.22, 2.7.4.4), encoded by cje:Cj1274c.
- S-Dihydroorotate + Chinone ⇌ Quinol + Orotate in the cytosol. (S)-dihydroorotate:quinone oxidoreductase (EC 1.3.5.2), encoded by cju:C8J_0755.
- PPi → dCTP in the cytosol. Deoxycytidine Triphosphate:Dna Deoxynucleotidyltransferase (Dna-Directed) (EC 2.7.7.7), encoded by cjj:CJJ81176_0612 or sti:Sthe_0940 or rag:B739_1498 or cjs:CJS3_0325 or cjm:CJM1_0002 or neq:NEQ068 or rgn:RGna_12450 or cje:Cj0452 or cpo:COPRO5265_0458 or tsu:Tresu_0136 or cjer:H730_04500 or cjp:A911_05605 or cjer:H730_04030.
- dCDP + ATP ⇌ ADP + dCTP in the cytosol. Dcdp Phosphotransferase (EC 2.7.4.6), encoded by cju:C8J_0309.
- H2O + H+ + dCTP ⇌ NH3 + dUTP in the cytosol. Dctp Deaminase (EC 3.5.4.13), encoded by cje:Cj1292.
- ATP + dUDP ⇌ dUTP + ADP in the cytosol. Dudp Phosphotransferase (EC 2.7.4.6), encoded by cju:C8J_0309.
- H2O + dUTP → PPi + 2 H+ + dUMP in the cytosol. Dutp Pyrophosphatase (EC 3.6.1.19, 3.6.1.23), encoded by cjn:ICDCCJ07001_1310.
- dUMP + H2O → Deoxyuridine + Phosphate in the cytosol. 5'-Nucleotidase (Dump) (EC 3.1.3.5), encoded by fsa:C5Q98_00870 or cje:Cj0293.
- ATP + H+ + dUMP ⇌ dUDP + ADP in the cytosol. ATP:dUMP phosphotransferase (EC 2.7.4.4, 2.7.4.9), encoded by cje:Cj0766c.
- UDP + trdrd ⇌ H2O + dUDP + trdox in the cytosol. 2'-Deoxyuridine 5'-diphosphate:oxidized-thioredoxin (EC 1.17.4.1), encoded by cjer:H730_01455 or cjp:A911_00115.
- NADPH + H+ + trdox ⇌ NADP + trdrd in the cytosol. Thioredoxin Reductase (Nadph) (EC 1.6.4.5, 1.8.1.9), encoded by bbev:BBEV_2608 or cje:Cj0559 or cje:Cj0146c or tsm:ASU32_13775.
- CDP + trdrd ⇌ H2O + dCDP + trdox in the cytosol. 2'-Deoxycytidine diphosphate:oxidized-thioredoxin 2'-oxidoreductase (EC 1.17.4.1), encoded by cjer:H730_01455 or cjp:A911_00115.
- 5-10-Methylenetetrahydrofolate + dUMP + FADH2 ⇌ FAD + Tetrahydrofolate + dTMP in the cytosol. 5,10-Methylenetetrahydrofolate,Nadph:Dump C-Methyltransferase (EC 2.1.1.148), encoded by cje:Cj0026c.
- dTMP + H2O → Thymidine + Phosphate in the cytosol. 5'-nucleotidase (dTMP) (EC 3.1.3.35, 3.1.3.5), encoded by fsa:C5Q98_00870 or cje:Cj0293.
- ATP + H+ + dTMP ⇌ dTDP + ADP in the cytosol. Thymidylate Kinase (EC 2.7.4.12, 2.7.4.13, 2.7.4.9), encoded by cje:Cj0766c.
- ATP + dTDP ⇌ ADP + TTP in the cytosol. Dtdp Phosphotransferase (EC 2.7.4.6), encoded by cju:C8J_0309.
- PPi → TTP in the cytosol. Deoxythymidine Triphosphate:Dna Deoxynucleotidyltransferase (Dna-Directed) (EC 2.7.7.7), encoded by cjj:CJJ81176_0612 or sti:Sthe_0940 or rag:B739_1498 or cjs:CJS3_0325 or cjm:CJM1_0002 or neq:NEQ068 or rgn:RGna_12450 or cje:Cj0452 or cpo:COPRO5265_0458 or tsu:Tresu_0136 or cjer:H730_04500 or cjp:A911_05605 or cjer:H730_04030.
- dCMP + H2O → Deoxycytidine + Phosphate in the cytosol. 5'-Nucleotidase (Dcmp) (EC 3.1.3.-, 3.1.3.5), encoded by fsa:C5Q98_00870 or cje:Cj0293.
- H2CO3 + H2O + 2 ATP + L-Glutamine → Carbamoylphosphate + 2 ADP + Phosphate + L-Glutamate + 2 H+ in the cytosol. CARBPSYN-RXN (EC 6.3.5.5), encoded by cje:Cj1494c or haxi:HAALTHF_04080n or cjp:A911_01345.
- L-Aspartate + Carbamoylphosphate → N-Carbamoyl-L-aspartate + Phosphate + H+ in the cytosol. ASPCARBTRANS-RXN (EC 2.1.3.2), encoded by cje:Cj1098.
- H+ + N-Carbamoyl-L-aspartate ⇌ H2O + S-Dihydroorotate in the cytosol. Dihydroorotase (EC 3.5.2.3), encoded by cjl:PJ17_01275 or cju:C8J_1139.
- H2O + CMP → Cytidine + Phosphate in the cytosol. Cytidine-5'-Monophosphate Phosphohydrolase (EC 3.1.3.5, 3.1.3.91), encoded by cje:Cj0293.
- ATP + UDP ⇌ ADP + UTP in the cytosol. ATP:UDP phosphotransferase (EC 2.7.4.6), encoded by cju:C8J_0309.
- H2O + ATP + L-Glutamine + UTP → ADP + Phosphate + L-Glutamate + CTP + 2 H+ in the cytosol. CTP synthase (EC 6.3.4.2), encoded by hhm:BN341_18130 or cjj:CJJ81176_0054.
- CDP + ATP ⇌ ADP + CTP in the cytosol. ATP:CDP phosphotransferase (EC 2.7.4.6), encoded by cju:C8J_0309.
- H2O + CTP + H+ ⇌ NH3 + UTP in the cytosol. CTP aminohydrolase (EC 3.5.4.13), encoded by cje:Cj1292.
- ATP + NH3 + UTP → ADP + Phosphate + CTP + 2 H+ in the cytosol. Utp:Ammonia Ligase (Adp-Forming) (EC 6.3.4.2), encoded by hhm:BN341_18130 or cjj:CJJ81176_0054.
- 2'-Deoxy-5-hydroxymethylcytidine-5'-diphosphate + ATP ⇌ 2'-Deoxy-5-hydroxymethylcytidine-5'-triphosphate + ADP in the cytosol. Atp:2'-Deoxy-5-Hydroxymethylcytidine-5'-Diphosphate Phosphotransferase (EC 2.7.4.6), encoded by cju:C8J_0309.
- UppppU + H2O → UTP + H+ + UMP in the cytosol. P1,P4-Bis(5'-Uridyl)-Tetraphosphate Uridylohydrolase (EC 3.6.1.17), encoded by nox:C5F49_07400.
- Hydracrylic acid + NADP ⇌ 3-Oxopropanoate + NADPH + H+ in the cytosol. 3-Hydroxypropionate:Nadp+ Oxidoreductase (EC 1.1.1.-, 1.1.1.298), encoded by cjs:CJS3_0877.
- Phosphate → UDP in the cytosol. Polyribonucleotide:Phosphate Uridylyltransferase (EC 2.7.7.8), encoded by cjp:A911_06090.
- Phosphate → CDP in the cytosol. Polyribonucleotide:Phosphate Cytidylyltransferase (EC 2.7.7.8), encoded by cjp:A911_06090.
- PPi → UTP in the cytosol. UTP:RNA uridylyltransferase (EC 2.7.7.48, 2.7.7.52, 2.7.7.6), encoded by cje:Cj0479 or cje:Cj0478 or cje:Cj1273c or cje:Cj1595.
- PPi → CTP in the cytosol. Ctp:Rna Cytidylyltransferase (Dna-Directed) (EC 2.7.7.48, 2.7.7.6), encoded by cje:Cj0479 or cje:Cj0478 or cje:Cj1273c or cje:Cj1595.
- H2O + CMP ⇌ Cytosine + alpha-D-Ribose 5-phosphate in the cytosol. Cytidine-5'-Monophosphate Phosphoribohydrolase (EC 3.2.2.10), encoded by gni:GNIT_2476.
- H+ + Orotidylic acid → CO2 + UMP in the cytosol. ODCase (EC 4.1.1.23), encoded by cjy:QZ67_00383.

Genes: cjj:CJJ81176_0258, cjj:CJJ81176_0612, sti:Sthe_0940, rag:B739_1498, cjs:CJS3_0325, cjm:CJM1_0002, neq:NEQ068, rgn:RGna_12450, cje:Cj0452, cpo:COPRO5265_0458, tsu:Tresu_0136, cjer:H730_04500, cjp:A911_05605, cjer:H730_04030, cju:C8J_0755, hhm:BN341_18130, cjj:CJJ81176_0054, bbev:BBEV_2608, cje:Cj0559, cje:Cj0146c, tsm:ASU32_13775, fsa:C5Q98_00870, cje:Cj0293, cje:Cj0766c, cje:Cj1494c, haxi:HAALTHF_04080n, cjp:A911_01345, cjp:A911_06245, cje:Cj1098, cju:C8J_0309, nox:C5F49_07400, cjs:CJS3_0877, cjp:A911_06090, cje:Cj0479, cje:Cj0478, cje:Cj1273c, cje:Cj1595, cjer:H730_01455, cjp:A911_00115, cje:Cj1292, cjn:ICDCCJ07001_1310, cje:Cj0026c, cjl:PJ17_01275, cju:C8J_1139, gni:GNIT_2476, cjy:QZ67_00383, cje:Cj1274c